One subsystem of Aliivibrio_sp_A24_bc68_testmultiplegenomes (TheMEMOLab/SalmonMicrobialGenomeAtlas_SMGA), a genome-scale metabolic model of an organism or community that the file does not name: 6 reactions and 7 genes.

reaction | equation | compartment | EC | gene rule | PMID
b-galactosidase | H2O + Lactose => D-Galactose + D-glucose | cytosol | 3.2.1.108, 3.2.1.23 | Aliivibrio_sp._A24_bc68__testmultiplegenomes.RAST.CDS.2901 | -
Galactokinase | ATP + D-Galactose => ADP + D-galactopyranose 1-phosphate + H+ | cytosol | - | Aliivibrio_sp._A24_bc68__testmultiplegenomes.RAST.CDS.2907 | -
Galactose-1-Phosphate Uridylyltransferase | D-galactopyranose 1-phosphate + H+ + UTP <=> Diphosphate + UDP-D-galactose(2-) | cytosol | 2.7.7.10, 2.7.7.64 | Aliivibrio_sp._A24_bc68__testmultiplegenomes.RAST.CDS.2906 | -
UDPglucose 4-Epimerase | UDPglucose <=> UDP-D-galactose(2-) | cytosol | 5.1.3.2 | Aliivibrio_sp._A24_bc68__testmultiplegenomes.RAST.CDS.2677 or Aliivibrio_sp._A24_bc68__testmultiplegenomes.RAST.CDS.2682 or Aliivibrio_sp._A24_bc68__testmultiplegenomes.RAST.CDS.2905 | -
UDPglucose-Hexose-1-Phosphate Uridylyltransferase | D-galactopyranose 1-phosphate + UDPglucose <=> D-Glucose 1-phosphate + UDP-D-galactose(2-) | cytosol | 2.7.7.12 | Aliivibrio_sp._A24_bc68__testmultiplegenomes.RAST.CDS.2906 | -
UTP-Glucose-1-Phosphate Uridylyltransferase | D-Glucose 1-phosphate + H+ + UTP <=> Diphosphate + UDPglucose | cytosol | - | Aliivibrio_sp._A24_bc68__testmultiplegenomes.RAST.CDS.2529 | -

Genes: Aliivibrio_sp._A24_bc68__testmultiplegenomes.RAST.CDS.2907, Aliivibrio_sp._A24_bc68__testmultiplegenomes.RAST.CDS.2906, Aliivibrio_sp._A24_bc68__testmultiplegenomes.RAST.CDS.2529, Aliivibrio_sp._A24_bc68__testmultiplegenomes.RAST.CDS.2901, Aliivibrio_sp._A24_bc68__testmultiplegenomes.RAST.CDS.2677, Aliivibrio_sp._A24_bc68__testmultiplegenomes.RAST.CDS.2682, Aliivibrio_sp._A24_bc68__testmultiplegenomes.RAST.CDS.2905

Subsystem: Galactose metabolism